Transport, extracellular in an organism or community that the file does not name
Subsystem of iVcul (maureencarey/paradigm), a genome-scale metabolic model of an organism or community that the file does not name. It holds 64 reactions and 6 genes.
The model file names no subsystems; reactions are grouped by the subsystem or pathway that their identifiers have in BiGG, VMH, KEGG or MetaCyc, so a group may be only a fragment of its pathway.

1. Ergosterol reversible transport
   Ergosterol [extracellular] => Ergosterol [cytoplasm]
   MetaNetX MNXR97950

2. H2O transport via diffusion
   H2O [extracellular] => H2O [cytoplasm]
   Genes: none (spontaneous)
   Rhea 29670, 29667; MetaNetX MNXR98641

3. Zymosterol reversible transport
   Zymosterol [extracellular] => Zymosterol [cytoplasm]
   MetaNetX MNXR105285

4. CAATPS
   ATP [cytoplasm] + 2 Calcium [cytoplasm] + H2O [cytoplasm] => ADP [cytoplasm] + 2 Calcium [extracellular] + H+ [extracellular] + Phosphate [cytoplasm]
   MetaNetX MNXR96438

5. Aminophospholipid translocase (pe1801829Z12Z), extracellular
   ATP [cytoplasm] + H2O [cytoplasm] + Phosphatidylethanolamine (18:0/18:2(9Z,12Z)) [cytoplasm] => ADP [cytoplasm] + H+ [cytoplasm] + Phosphatidylethanolamine (18:0/18:2(9Z,12Z)) [extracellular] + Phosphate [cytoplasm]
   MetaNetX MNXR102447

6. Aminophospholipid translocase (pe18111Z1829Z12Z), extracellular
   ATP [cytoplasm] + H2O [cytoplasm] + Phosphatidylethanolamine (18:1(11Z)/18:2(9Z,12Z)) [cytoplasm] => ADP [cytoplasm] + H+ [cytoplasm] + Phosphatidylethanolamine (18:1(11Z)/18:2(9Z,12Z)) [extracellular] + Phosphate [cytoplasm]
   MetaNetX MNXR102452

7. Aminophospholipid translocase (pe18111Z1835Z9Z12Z), extracellular
   ATP [cytoplasm] + H2O [cytoplasm] + Phosphatidylethanolamine (18:1(11Z)/18:3(5Z,9Z,12Z)) [cytoplasm] => ADP [cytoplasm] + H+ [cytoplasm] + Phosphatidylethanolamine (18:1(11Z)/18:3(5Z,9Z,12Z)) [extracellular] + Phosphate [cytoplasm]
   MetaNetX MNXR102453

8. Aminophospholipid translocase (pe1819Z1819Z), extracellular
   ATP [cytoplasm] + H2O [cytoplasm] + Phosphatidylethanolamine (18:1(9Z)/18:1(9Z)) [cytoplasm] => ADP [cytoplasm] + H+ [cytoplasm] + Phosphatidylethanolamine (18:1(9Z)/18:1(9Z)) [extracellular] + Phosphate [cytoplasm]
   MetaNetX MNXR102455

9. Aminophospholipid translocase (pe1819Z1845Z9Z12Z15Z), extracellular
   ATP [cytoplasm] + H2O [cytoplasm] + Phosphatidylethanolamine (18:1(9Z)/18:4(5Z,9Z,12Z,15Z)) [cytoplasm] => ADP [cytoplasm] + H+ [cytoplasm] + Phosphatidylethanolamine (18:1(9Z)/18:4(5Z,9Z,12Z,15Z)) [extracellular] + Phosphate [cytoplasm]
   MetaNetX MNXR102458

10. Aminophospholipid translocase (pgp18111Z160), extracellular
   ATP [cytoplasm] + H2O [cytoplasm] + Phosphatidylglycerophosphate (1-(11Z)-octadecenoyl,2-hexadecanoyl, 18:1(11Z)/16:0) [cytoplasm] => ADP [cytoplasm] + H+ [cytoplasm] + Phosphatidylglycerophosphate (1-(11Z)-octadecenoyl,2-hexadecanoyl, 18:1(11Z)/16:0) [extracellular] + Phosphate [cytoplasm]
   MetaNetX MNXR102556

11. Fecosterol reversible transport
   Fecosterol [extracellular] => Fecosterol [cytoplasm]
   MetaNetX MNXR99529

12. Peptide transport in via proton symport
   H+ [extracellular] + Peptide [extracellular] => H+ [cytoplasm] + Peptide [cytoplasm]
   MetaNetX MNXR102488

13. Aminophospholipid translocase (pail1819Z160), extracellular
   ATP [cytoplasm] + H2O [cytoplasm] + 1-Phosphatidyl-D-myo-inositol (1-(9Z)-octadecenoyl,2-hexadecanoyl, 18:1(9Z)/16:0) [cytoplasm] => ADP [cytoplasm] + H+ [cytoplasm] + 1-Phosphatidyl-D-myo-inositol (1-(9Z)-octadecenoyl,2-hexadecanoyl, 18:1(9Z)/16:0) [extracellular] + Phosphate [cytoplasm]
   MetaNetX MNXR102330

14. Aminophospholipid translocase (pe1801819Z), extracellular
   ATP [cytoplasm] + H2O [cytoplasm] + Phosphatidylethanolamine (18:0/18:1(9Z)) [cytoplasm] => ADP [cytoplasm] + H+ [cytoplasm] + Phosphatidylethanolamine (18:0/18:1(9Z)) [extracellular] + Phosphate [cytoplasm]
   MetaNetX MNXR102446

15. Aminophospholipid translocase (pe1819Z1829Z12Z), extracellular
   ATP [cytoplasm] + H2O [cytoplasm] + Phosphatidylethanolamine (18:1(9Z)/18:2(9Z,12Z)) [cytoplasm] => ADP [cytoplasm] + H+ [cytoplasm] + Phosphatidylethanolamine (18:1(9Z)/18:2(9Z,12Z)) [extracellular] + Phosphate [cytoplasm]
   MetaNetX MNXR102456

16. Aminophospholipid translocase (pg18111Z160), extracellular
   ATP [cytoplasm] + H2O [cytoplasm] + Phosphatidylglycerol (1-(11Z)-octadecenoyl,2-hexadecanoyl, 18:1(11Z)/16:0) [cytoplasm] => ADP [cytoplasm] + H+ [cytoplasm] + Phosphatidylglycerol (1-(11Z)-octadecenoyl,2-hexadecanoyl, 18:1(11Z)/16:0) [extracellular] + Phosphate [cytoplasm]
   MetaNetX MNXR102522

17. Aminophospholipid translocase (pg1819Z160), extracellular
   ATP [cytoplasm] + H2O [cytoplasm] + Phosphatidylglycerol (1-(9Z)-octadecenoyl,2-hexadecanoyl, 18:1(9Z)/16:0) [cytoplasm] => ADP [cytoplasm] + H+ [cytoplasm] + Phosphatidylglycerol (1-(9Z)-octadecenoyl,2-hexadecanoyl, 18:1(9Z)/16:0) [extracellular] + Phosphate [cytoplasm]
   MetaNetX MNXR102523

18. Aminophospholipid translocase (pgp1819Z160), extracellular
   ATP [cytoplasm] + H2O [cytoplasm] + Phosphatidylglycerophosphate (1-(9Z)-octadecenoyl,2-hexadecanoyl, 18:1(9Z)/16:0) [cytoplasm] => ADP [cytoplasm] + H+ [cytoplasm] + Phosphatidylglycerophosphate (1-(9Z)-octadecenoyl,2-hexadecanoyl, 18:1(9Z)/16:0) [extracellular] + Phosphate [cytoplasm]
   MetaNetX MNXR102557

19. Episterol reversible transport
   Episterol [extracellular] => Episterol [cytoplasm]
   MetaNetX MNXR97944

20. Sodium proton antiporter  HNA is 11
   H+ [extracellular] + Sodium [cytoplasm] => H+ [cytoplasm] + Sodium [extracellular]
   Rhea 29420, 29419; MetaNetX MNXR101803

21. Aminophospholipid translocase (pe1801835Z9Z12Z), extracellular
   ATP [cytoplasm] + H2O [cytoplasm] + Phosphatidylethanolamine (18:0/18:3(5Z,9Z,12Z)) [cytoplasm] => ADP [cytoplasm] + H+ [cytoplasm] + Phosphatidylethanolamine (18:0/18:3(5Z,9Z,12Z)) [extracellular] + Phosphate [cytoplasm]
   MetaNetX MNXR102448

22. Aminophospholipid translocase (pe1801845Z9Z12Z15Z), extracellular
   ATP [cytoplasm] + H2O [cytoplasm] + Phosphatidylethanolamine (18:0/18:4(5Z,9Z,12Z,15Z)) [cytoplasm] => ADP [cytoplasm] + H+ [cytoplasm] + Phosphatidylethanolamine (18:0/18:4(5Z,9Z,12Z,15Z)) [extracellular] + Phosphate [cytoplasm]
   MetaNetX MNXR102449

23. Aminophospholipid translocase (pe18111Z1819Z), extracellular
   ATP [cytoplasm] + H2O [cytoplasm] + Phosphatidylethanolamine (18:1(11Z)/18:1(9Z)) [cytoplasm] => ADP [cytoplasm] + H+ [cytoplasm] + Phosphatidylethanolamine (18:1(11Z)/18:1(9Z)) [extracellular] + Phosphate [cytoplasm]
   MetaNetX MNXR102451

24. Aminophospholipid translocase (pe18111Z1845Z9Z12Z15Z), extracellular
   ATP [cytoplasm] + H2O [cytoplasm] + Phosphatidylethanolamine (18:1(11Z)/18:4(5Z,9Z,12Z,15Z)) [cytoplasm] => ADP [cytoplasm] + H+ [cytoplasm] + Phosphatidylethanolamine (18:1(11Z)/18:4(5Z,9Z,12Z,15Z)) [extracellular] + Phosphate [cytoplasm]
   MetaNetX MNXR102454

25. Aminophospholipid translocase (pe1829Z12Z1835Z9Z12Z), extracellular
   ATP [cytoplasm] + H2O [cytoplasm] + Phosphatidylethanolamine (18:2(9Z,12Z)/18:3(5Z,9Z,12Z)) [cytoplasm] => ADP [cytoplasm] + H+ [cytoplasm] + Phosphatidylethanolamine (18:2(9Z,12Z)/18:3(5Z,9Z,12Z)) [extracellular] + Phosphate [cytoplasm]
   MetaNetX MNXR102460

26. Lanosterol reversible transport
   Lanosterol [extracellular] => Lanosterol [cytoplasm]
   MetaNetX MNXR101014

27. Aminophospholipid translocase (pail18111Z160), extracellular
   ATP [cytoplasm] + H2O [cytoplasm] + 1-Phosphatidyl-D-myo-inositol (1-(11Z)-octadecenoyl,2-hexadecanoyl, 18:1(11Z)/16:0) [cytoplasm] => ADP [cytoplasm] + H+ [cytoplasm] + 1-Phosphatidyl-D-myo-inositol (1-(11Z)-octadecenoyl,2-hexadecanoyl, 18:1(11Z)/16:0) [extracellular] + Phosphate [cytoplasm]
   MetaNetX MNXR102329

28. Aminophospholipid translocase (pe1819Z1835Z9Z12Z), extracellular
   ATP [cytoplasm] + H2O [cytoplasm] + Phosphatidylethanolamine (18:1(9Z)/18:3(5Z,9Z,12Z)) [cytoplasm] => ADP [cytoplasm] + H+ [cytoplasm] + Phosphatidylethanolamine (18:1(9Z)/18:3(5Z,9Z,12Z)) [extracellular] + Phosphate [cytoplasm]
   MetaNetX MNXR102457

29. ATPase  cytosolic, EC 3.6.3.3, 3.6.3.38, 3.6.3.28, 3.6.3.21, 3.6.3.32, 3.6.3.34, 3.6.3.31, 3.6.3.20, 3.6.3.47, 3.6.3.41, 3.6.4.3, 3.6.4.7, 3.6.3.51, 3.6.4.1, 3.6.4.11, 3.6.3.6, 3.6.3.26, 3.6.3.7, 3.6.3.4, 3.6.3.49, 3.6.4.6, 3.6.4.9, 3.6.3.11, 3.6.1.3, 3.6.3.22, 3.6.3.5, 3.6.3.29, 3.6.3.18, 3.6.3.42, 3.6.3.17, 3.6.3.44, 3.6.3.19, 3.6.3.2, 3.6.3.25, 3.6.3.14, 3.6.4.8, 3.6.3.43, 3.6.3.30, 3.6.3.23, 3.6.3.8, 3.6.3.37, 3.6.3.15, 3.6.3.48, 3.6.3.36, 3.6.3.12, 3.6.4.4, 3.6.3.27, 3.6.3.24, 3.6.3.52, 3.6.3.1, 3.6.4.5, 3.6.3.54, 3.6.3.39, 3.6.1.8, 3.6.4.13, 3.6.3.10, 3.6.3.16, 3.6.1.15, 3.6.1.5, 3.6.4.2, 3.6.3.33, 3.6.3.50, 3.6.3.35, 3.6.4.12, 3.6.3.9, 3.6.3.40, 3.6.4.10, 3.6.3.53, 3.6.3.46
   ATP [cytoplasm] + H2O [cytoplasm] => ADP [cytoplasm] + H+ [extracellular] + Phosphate [cytoplasm]
   Genes: VCUG_00659 or VCUG_00736 or VCUG_01091 or VCUG_01191 or VCUG_01400 or VCUG_02276
   Rhea 13066, 13067; KEGG R00086; MetaNetX MNXR96131

30. Ferrous iron uptake (GTP-dependent), plasma membrane
   Fe2+ [extracellular] + GTP [cytoplasm] + H2O [cytoplasm] => Fe2+ [cytoplasm] + GDP [cytoplasm] + H+ [cytoplasm] + Phosphate [cytoplasm]
   MetaNetX MNXR99502

31. L-glutamate secretion via secretory vesicle (ATP driven), EC 3.6.3.21
   ATP [cytoplasm] + L-Glutamate [cytoplasm] + H2O [cytoplasm] => ADP [cytoplasm] + L-Glutamate [extracellular] + H+ [cytoplasm] + Phosphate [cytoplasm]
   Rhea 29036, 29037; MetaNetX MNXR100297

32. ATP-binding Cassette (ABC) TCDB:3.A.1.208.15
   ATP [cytoplasm] + Reduced glutathione [cytoplasm] + H2O [cytoplasm] => ADP [cytoplasm] + Reduced glutathione [extracellular] + H+ [cytoplasm] + Phosphate [cytoplasm]
   Rhea 29787, 29794; MetaNetX MNXR100447

33. Thiamine exit from the neterocytes
   ATP [cytoplasm] + H2O [cytoplasm] + Thiamin [cytoplasm] => ADP [cytoplasm] + H+ [cytoplasm] + Phosphate [cytoplasm] + Thiamin [extracellular]
   MetaNetX MNXR138859

34. Uptake of Hexadecanoate by the enterocytes, EC 6.2.1.3
   ATP [cytoplasm] + CoA [cytoplasm] + Hexadecanoate (n-C16:0) [extracellular] => AMP [cytoplasm] + Palmitoyl-CoA (n-C16:0CoA) [cytoplasm] + Diphosphate [cytoplasm]
   MetaNetX MNXR102341

35. Aspartate transport via proton symport (2 H)
   L-Aspartate [extracellular] + 2 H+ [extracellular] => L-Aspartate [cytoplasm] + 2 H+ [cytoplasm]
   Rhea 29289, 29287; MetaNetX MNXR96104

36. Uptake of uptake of Hexadecanoate by the enterocytes by the enterocytes
   ATP [cytoplasm] + CoA [cytoplasm] + Tetradecanoate (n-C14:0) [extracellular] => AMP [cytoplasm] + Diphosphate [cytoplasm] + Tetradecanoyl-CoA (n-C14:0CoA) [cytoplasm]
   MetaNetX MNXR104970

37. Maltotetraose transport via ABC system, EC 3.6.3
   ATP [cytoplasm] + H2O [cytoplasm] + Maltotetraose [extracellular] => ADP [cytoplasm] + H+ [cytoplasm] + Maltotetraose [cytoplasm] + Phosphate [cytoplasm]
   MetaNetX MNXR101360

38. D-glucose transport in via proton symport
   D-Glucose [extracellular] + H+ [extracellular] => D-Glucose [cytoplasm] + H+ [cytoplasm]
   MetaNetX MNXR100238

39. Glucose transport  uniport
   D-Glucose [extracellular] <=> D-Glucose [cytoplasm]
   MetaNetX MNXR100188

40. Ferric iron updtake (oxidizing), plasma membrane, EC 1.16.3.1
   4 Fe2+ [extracellular] + 4 H+ [extracellular] + O2 [extracellular] => 4 Iron (Fe3+) [cytoplasm] + 2 H2O [extracellular]
   MetaNetX MNXR99580

41. Ca ATPase
   ATP [cytoplasm] + Calcium [cytoplasm] + H2O [cytoplasm] => ADP [cytoplasm] + Calcium [extracellular] + H+ [extracellular] + Phosphate [cytoplasm]

42. L-asparate transport via proton symport (3 H)
   L-Aspartate [extracellular] + 3 H+ [extracellular] => L-Aspartate [cytoplasm] + 3 H+ [cytoplasm]
   MetaNetX MNXR96105

43. Heme Transport by ABCg2
   ATP [cytoplasm] + H2O [cytoplasm] + Protoheme C34H30FeN4O4 [cytoplasm] => ADP [cytoplasm] + H+ [cytoplasm] + Protoheme C34H30FeN4O4 [extracellular] + Phosphate [cytoplasm]

44. Maltopentaose transport via ABC system
   ATP [cytoplasm] + H2O [cytoplasm] + Maltopentaose [extracellular] => ADP [cytoplasm] + H+ [cytoplasm] + Maltopentaose [cytoplasm] + Phosphate [cytoplasm]
   MetaNetX MNXR101355

45. D fructose transport in via proton symport
   D-Fructose [extracellular] + H+ [extracellular] => D-Fructose [cytoplasm] + H+ [cytoplasm]
   MetaNetX MNXR99664

46. D-glucose transport in via proton symport
   D-Glucose [extracellular] + 2 H+ [extracellular] => D-Glucose [cytoplasm] + 2 H+ [cytoplasm]
   MetaNetX MNXR100239

47. Transport of ArgSerSer, Extracellular
   Arginyl-Seryl-Serine [extracellular] + H+ [extracellular] => Arginyl-Seryl-Serine [cytoplasm] + H+ [cytoplasm]

48. Transport of ProValGln, Extracellular
   H+ [extracellular] + Prolyl-Valyl-Glutamine [extracellular] => H+ [cytoplasm] + Prolyl-Valyl-Glutamine [cytoplasm]

49. Transport of IMP
   IMP [extracellular] => IMP [cytoplasm]

50. Transport of LeuLeuTrp, Extracellular
   H+ [extracellular] + Leucyl-Leucyl-Tryptophan [extracellular] => H+ [cytoplasm] + Leucyl-Leucyl-Tryptophan [cytoplasm]

51. Transport of Leutyrtyr, Extracellular
   H+ [extracellular] + Leucyl-Tyrosyl-Tyrosine [extracellular] => H+ [cytoplasm] + Leucyl-Tyrosyl-Tyrosine [cytoplasm]

52. Amino Acid-Polyamine-Organocation (APC) TCDB:2.A.3.8.1
   L-Cysteine [cytoplasm] + L-Methionine [extracellular] => L-Cysteine [extracellular] + L-Methionine [cytoplasm]
   MetaNetX MNXR105554

53. Fatty acid electroneutral transport
   Sodium [cytoplasm] + Octadecanoate (n-C18:0) [cytoplasm] => Sodium [extracellular] + Octadecanoate (n-C18:0) [extracellular]
   MetaNetX MNXR99452

54. Transport of ProProPro, Extracellular
   H+ [extracellular] + Prolyl-Prolyl-Proline [extracellular] => H+ [cytoplasm] + Prolyl-Prolyl-Proline [cytoplasm]

55. Y+LAT2 Utilized transport
   L-Cysteine [cytoplasm] + L-Methionine [extracellular] + Sodium [extracellular] => L-Cysteine [extracellular] + L-Methionine [cytoplasm] + Sodium [cytoplasm]
   MetaNetX MNXR105666

56. Transport of IleArgIle, Extracellular
   H+ [extracellular] + Isoleucyl-Arginyl-Isoleucine [extracellular] => H+ [cytoplasm] + Isoleucyl-Arginyl-Isoleucine [cytoplasm]

57. Oxidized glutathione irreversible uniport
   Oxidized glutathione [extracellular] => Oxidized glutathione [cytoplasm]
   MetaNetX MNXR100443

58. Transport of ValLeuPhe, Extracellular
   H+ [extracellular] + Valyl-Leucyl-Phenylalanine [extracellular] => H+ [cytoplasm] + Valyl-Leucyl-Phenylalanine [cytoplasm]

59. Hydrogen peroxide transport via diffusion
   Hydrogen peroxide [extracellular] <=> Hydrogen peroxide [cytoplasm]
   MetaNetX MNXR98640

60. Transport of GlntyrLeu, Extracellular
   Glutaminyl-Tyrosyl-Leucine [extracellular] + H+ [extracellular] => Glutaminyl-Tyrosyl-Leucine [cytoplasm] + H+ [cytoplasm]

61. Transport of ThrHisHis, Extracellular
   H+ [extracellular] + Threonyl-Histidinyl-Histidine [extracellular] => H+ [cytoplasm] + Threonyl-Histidinyl-Histidine [cytoplasm]

62. Amino Acid-Polyamine-Organocation (APC) TCDB:2.A.3.8.15
   L-Cysteine [cytoplasm] + L-Lysine [extracellular] => L-Cysteine [extracellular] + L-Lysine [cytoplasm]
   MetaNetX MNXR105911

63. Active transport
   ATP [cytoplasm] + H2O [cytoplasm] + Sulfate [cytoplasm] => ADP [cytoplasm] + H+ [cytoplasm] + Phosphate [cytoplasm] + Sulfate [extracellular]
   Rhea 10193, 10194; MetaNetX MNXR105437

64. Sulfate transport via bicarbonate countertransport
   2 Bicarbonate [cytoplasm] + Sulfate [extracellular] => 2 Bicarbonate [extracellular] + Sulfate [cytoplasm]
   MetaNetX MNXR104463

Genes: VCUG_00659, VCUG_00736, VCUG_01091, VCUG_01191, VCUG_01400, VCUG_02276